One subsystem of AGORA2 Pseudomonas stutzeri A1501, a genome-scale metabolic model of Pseudomonas stutzeri A1501, version 2.01: 6 reactions and 2 genes.
Reactions are grouped by the subsystem they have in other AGORA2 strains.

1. Chloramphenicol Microbiota nitroreduction
   Chloramphenicol + H+ + NADPH ⇌ H2O + NADP+ + Nitrosochloramphenicol  (cytoplasm)
   Genes: 379731.5.305.peg

2. Cytochrome Cbb3 oxidase (Ubiquinol), periplasmatic
   4 H+ [cytoplasm] + 0.5 O2 [cytoplasm] + Ubiquinol-8 [cytoplasm] → H2O [cytoplasm] + 4 H+ [periplasm] + Ubiquinone-8 [cytoplasm]

3. Clonazepam Microbiota nitroreduction
   Clonazepam + 3 H+ + 3 NADPH ⇌ 7-Aminoclonazepam + 2 H2O + 3 NADP+  (cytoplasm)
   Genes: 379731.5.305.peg

4. Cytosine Deaminase (5-Fluorocytosine)
   5-Fluorocytosine + H2O + H+ → 5-Fluorouracil + Ammonium  (cytoplasm)
   Genes: 379731.5.3553.peg

5. Nitrazepam Microbiota nitroreduction
   3 H+ + 3 NADPH + Nitrazepam, Benzalin, Neozepam ⇌ 7-Amino Nitrozepam + 2 H2O + 3 NADP+  (cytoplasm)
   Genes: 379731.5.305.peg

6. NAD(P) transhydrogenase, periplasmatic, EC 1.6.1.1
   2 H+ [periplasm] + NADH [cytoplasm] + NADP+ [cytoplasm] → 2 H+ [cytoplasm] + NAD+ [cytoplasm] + NADPH [cytoplasm]

Subsystem: Drug metabolism